Latilactobacillus_curvatus_ELA214002_testmultiplegenomes (TheMEMOLab/SalmonMicrobialGenomeAtlas_SMGA): Valine, leucine, and isoleucine metabolism
Organism: Latilactobacillus curvatus
3 reactions and 4 genes.

- H+ + Pyruvate + Thiamine diphosphate → CO2 + Hydroxy ethyl Thiamin diphosphate in the cytosol. pyruvatethiamin diphosphate acetaldehydetransferase, encoded by Latilactobacillus_curvatus_ELA214002__testmultiplegenomes.RAST.CDS.127 or (Latilactobacillus_curvatus_ELA214002__testmultiplegenomes.RAST.CDS.1031 and Latilactobacillus_curvatus_ELA214002__testmultiplegenomes.RAST.CDS.1032).
- S-Acetyldihydrolipoamide + Thiamine diphosphate → Hydroxy ethyl Thiamin diphosphate + lipoamide in the cytosol. Lipoamide synthase, encoded by Latilactobacillus_curvatus_ELA214002__testmultiplegenomes.RAST.CDS.1031 and Latilactobacillus_curvatus_ELA214002__testmultiplegenomes.RAST.CDS.1032.
- 2-methylacetoacetyl-CoA(4-) + CoA → Acetyl-CoA + Propanoyl-CoA in the cytosol. 2-Methylacetyl-CoA thiolase (EC 2.3.1.16, 2.3.1.9), encoded by Latilactobacillus_curvatus_ELA214002__testmultiplegenomes.RAST.CDS.1136.

Genes: Latilactobacillus_curvatus_ELA214002__testmultiplegenomes.RAST.CDS.127, Latilactobacillus_curvatus_ELA214002__testmultiplegenomes.RAST.CDS.1031, Latilactobacillus_curvatus_ELA214002__testmultiplegenomes.RAST.CDS.1032, Latilactobacillus_curvatus_ELA214002__testmultiplegenomes.RAST.CDS.1136